Arginine and proline metabolism in Homo sapiens
Subsystem of blankName (saracardoso/Metabolic_Models), a genome-scale metabolic model of Homo sapiens. It holds 65 reactions and 53 genes.

1. MAR03809, EC 2.1.3.3
   citrulline + H+ + Pi → carbamoyl-phosphate + ornithine  (mitochondria)
   Genes: OTC
   Evidence: PMID 12788037, 893420 Closed in the default model.

2. MAR03807, EC 2.6.1.13
   AKG + ornithine ⇌ glutamate + L-glutamate 5-semialdehyde  (mitochondria)
   Genes: OAT
   Evidence: PMID 11465067, 3816496, 6819292

3. MAR03806, EC 1.5.1.12
   glutamate + 2 H+ + NADH → H2O + L-glutamate 5-semialdehyde + NAD+  (mitochondria)
   Genes: ALDH4A1
   Evidence: PMID 1286669, 2211729 Closed in the default model.

4. MAR03820, EC 1.5.1.12
   1-pyrroline-5-carboxylate + H+ + H2O ⇌ L-glutamate 5-semialdehyde  (mitochondria)
   Genes: ALDH4A1
   Evidence: PMID 1286669, 2211729, 8621661

5. MAR03895, EC 2.7.2.11
   ATP + glutamate → ADP + glutamyl-5-phosphate  (mitochondria)
   Genes: ALDH18A1
   Evidence: PMID 10736367, 8761662

6. MAR03897, EC 1.2.1.41
   glutamyl-5-phosphate + H+ + NADPH → L-glutamate 5-semialdehyde + NADP+ + Pi  (mitochondria)
   Genes: ALDH18A1
   Evidence: PMID 10736367, 8761662

7. MAR08416
   acetyl-CoA + glutamate → CoA + H+ + N-acetyl-L-glutamate  (mitochondria)
   Genes: NAGS Closed in the default model.

8. MAR03816, EC 3.5.3.1
   arginine + H2O → ornithine + urea  (cytosol)
   Genes: ARG2 or ARG1
   Evidence: PMID 12055339, 3583682, 743206, 9144563

9. MAR04212, EC 4.1.1.17
   H+ + ornithine → CO2 + putrescine  (cytosol)
   Genes: ODC1
   Evidence: PMID 10623504, 15670771, 6853503, 8608396

10. MAR04075, EC 2.5.1.16
   putrescine + S-adenosylmethioninamine → 5-methylthioadenosine + H+ + spermidine  (cytosol)
   Genes: SRM
   Evidence: PMID 2730590, 3109311

11. MAR05384, EC 2.4.2.28
   5-methylthioadenosine + Pi → adenine + methylthioribose-1p  (cytosol)
   Genes: MTAP
   Evidence: PMID 1903946, 415762, 5378381, 7732755

12. MAR04077, EC 2.5.1.16, 2.5.1.22
   S-adenosylmethioninamine + spermidine → 5-methylthioadenosine + H+ + spermine  (cytosol)
   Genes: SMS or SRM
   Evidence: PMID 2730590, 3109311

13. MAR06938, EC 2.3.1.57
   CoA + H+ + N1-acetylspermidine ⇌ acetyl-CoA + spermidine  (cytosol)
   Genes: SAT1 or SAT2
   Evidence: PMID 10978316

14. MAR06940
   CoA + H+ + N8-acetylspermidine ⇌ acetyl-CoA + spermidine  (cytosol)

15. MAR08603, EC 2.3.1.57
   acetyl-CoA + putrescine → CoA + H+ + N-acetylputrescine  (cytosol)
   Genes: SAT1 or SAT2

16. MAR08604, EC 1.4.3.4
   H2O + N-acetylputrescine + O2 → H+ + H2O2 + N4-acetylaminobutanal + NH3  (cytosol)
   Genes: AOC1 or MAOB or AOC3 or AOC2 or MAOA

17. MAR08605, EC 1.2.1.3
   H2O + N4-acetylaminobutanal + NAD+ → 4-acetamidobutanoate + 2 H+ + NADH  (cytosol)
   Genes: ALDH3A2 or ALDH2 or ALDH1B1 or ALDH9A1 or ALDH7A1

18. MAR06965, EC 2.5.1.46
   dehydrospermidine + H+ + NADH ⇌ NAD+ + spermidine  (cytosol)
   Genes: DHPS
   Evidence: PMID 9188485, 9188485, 9188485, 9188485

19. MAR08606, EC 1.4.3.22
   H2O + O2 + putrescine → 4-aminobutanal + H+ + H2O2 + NH3  (cytosol)
   Genes: AOC1 or AOC2

20. MAR08425, EC 3.5.1.14
   H2O + N-acetylornithine ⇌ acetate + ornithine  (cytosol)
   Genes: ABHD14A-ACY1 or ACY1

21. MAR03832, EC 3.5.3.6
   arginine + H2O → citrulline + H+ + NH3  (cytosol) Closed in the default model.

22. MAR03956, EC 4.2.1.1
   CO2 + H2O → H+ + HCO3-  (mitochondria)
   Genes: CA5B or CA5A

23. MAR04073, EC 4.1.1.50
   H+ + SAM → CO2 + S-adenosylmethioninamine  (cytosol)
   Genes: AMD1
   Evidence: PMID 1764068

24. MAR04190, EC 1.14.13.39
   arginine + H+ + NADPH + O2 → H2O + N-(omega)-hydroxyarginine + NADP+  (cytosol)
   Genes: NOS2 or NOS1 or NOS3
   Evidence: PMID 11125020, 7515853 Closed in the default model.

25. MAR03993, EC 1.14.13.39
   2 N-(omega)-hydroxyarginine + NADPH + 2 O2 → 2 citrulline + H+ + 2 H2O + NADP+ + 2 NO  (cytosol)
   Genes: NOS2 or NOS1 or NOS3 Closed in the default model.

26. MAR04191, EC 4.1.1.19
   arginine + H+ → agmatine + CO2  (mitochondria)
   Genes: AZIN2
   Evidence: PMID 10800966, 14738999

27. MAR04424, EC 3.5.3.11
   agmatine + H2O → putrescine + urea  (mitochondria)
   Genes: AGMAT
   Evidence: PMID 11804860, 14648699 Closed in the default model.

28. MAR04422, EC 4.1.1.17
   H+ + ornithine → CO2 + putrescine  (extracellular)
   Genes: ODC1
   Evidence: PMID 10623504, 15670771, 6853503, 8608396

29. MAR04423, EC 1.4.3.10, 1.4.3.6
   H2O + O2 + putrescine → 4-aminobutanal + H+ + H2O2 + NH3  (extracellular)
   Genes: AOC1 or AOC3 or AOC2
   Evidence: PMID 12072962, 15795708, 17006978, 6403048 Closed in the default model.

30. MAR04583, EC 2.1.1.2
   creatine + H+ + SAH ⇌ guanidinoacetate + SAM  (cytosol)
   Genes: GAMT
   Evidence: PMID 11165387, 12969151, 13192118, 15465786, 8547310

31. MAR06932, EC 1.4.3.6, 1.4.3.21, 1.4.3.22
   H2O + O2 + spermine → H+ + H2O2 + NH3 + spermine monoaldehyde  (extracellular)
   Genes: AOC1 or AOC3 or AOC2
   Evidence: PMID 7040832, 10047787 Closed in the default model.

32. MAR06935, EC 1.4.3.6, 1.4.3.21, 1.4.3.22
   H2O + O2 + spermine monoaldehyde → H+ + H2O2 + NH3 + spermine dialdehyde  (extracellular)
   Genes: AOC1 or AOC3 or AOC2
   Evidence: PMID 10047787, 7040832 Closed in the default model.

33. MAR06942, EC 1.4.3.6, 1.4.3.21, 1.4.3.22
   H2O + O2 + spermidine → H+ + H2O2 + NH3 + spermidine monoaldehyde 1  (extracellular)
   Genes: AOC1 or AOC3 or AOC2
   Evidence: PMID 10047787, 7040832 Closed in the default model.

34. MAR06948, EC 1.4.3.6, 1.4.3.21, 1.4.3.22
   H2O + O2 + spermidine monoaldehyde 1 → H+ + H2O2 + NH3 + spermidine dialdehyde  (extracellular)
   Genes: AOC1 or AOC3 or AOC2
   Evidence: PMID 7040832, 10047787 Closed in the default model.

35. MAR06945, EC 1.4.3.6, 1.4.3.21, 1.4.3.22
   H2O + O2 + spermidine → H+ + H2O2 + NH3 + spermidine monoaldehyde 2  (extracellular)
   Genes: AOC1 or AOC3 or AOC2
   Evidence: PMID 7040832, 10047787 Closed in the default model.

36. MAR06951, EC 1.4.3.6, 1.4.3.21, 1.4.3.22
   H2O + O2 + spermidine monoaldehyde 2 → H+ + H2O2 + NH3 + spermidine dialdehyde  (extracellular)
   Genes: AOC1 or AOC3 or AOC2
   Evidence: PMID 10047787, 7040832 Closed in the default model.

37. MAR06966, EC 2.5.1.46
   1,3-diaminopropane + 1-pyrroline ⇌ dehydrospermidine  (cytosol)
   Genes: DHPS
   Evidence: PMID 9188485, 9188485, 9188485, 9188485

38. MAR08426, EC 3.5.3.1
   arginine + H2O → ornithine + urea  (mitochondria)
   Genes: ARG2 or ARG1 Closed in the default model.

39. MAR08427, EC 2.7.3.2
   ADP + creatine-phosphate + H+ → ATP + creatine  (mitochondria)
   Genes: CKM or CKMT2 or CKB or CKMT1A or CKMT1B Closed in the default model.

40. MAR08431
   creatine-phosphate → creatinine + Pi  (cytosol)

41. MAR08432, EC 1.5.8.3
   FAD + sarcosine + THF → 5,10-methylene-THF + FADH2 + glycine  (mitochondria)
   Genes: SARDH

42. 2, 3-Diketo-5-Methylthio-1-Phosphopentane Degradation Reaction
   2,3-diketo-5-methylthiopentyl-1-phosphate + H2O + O2 → 4-methylthio-2-oxobutanoic acid + formate + 2 H+ + Pi  (cytosol)
   Evidence: PMID 2543672 Closed in the default model.

43. MAR08607
   4-methylthio-2-oxobutanoic acid + glutamine + 2 H+ → glutamate + methionine  (cytosol) Closed in the default model.

44. L-Arginine, NADPH:Oxygen Oxidoreductase (Nitric-Oxide-Forming), EC 1.14.13.39
   arginine + 2 NADPH + 2 O2 → citrulline + 2 H2O + 2 NADP+ + NO  (cytosol)
   Genes: NOS2 or NOS1 or NOS3
   Evidence: PMID 11125020, 7515853

45. MAR03819, EC 1.5.1.12
   1-pyrroline-5-carboxylate + H+ + H2O → L-glutamate 5-semialdehyde  (cytosol)
   Genes: ALDH4A1 Closed in the default model.

46. MAR03833, EC 1.5.1.2
   1-pyrroline-5-carboxylate + 2 H+ + NADPH → NADP+ + proline  (cytosol)
   Genes: PYCR3 or PYCR2 or PYCR1 or LEFTY1
   Evidence: PMID 12514185, 2722838, 3768405, 6250440 Closed in the default model.

47. MAR04776, EC 1.14.11.2
   AKG + O2 + proline → CO2 + succinate + trans-4-hydroxy-L-proline  (cytosol)
   Genes: P4HA2 or P4HA1 or P4HA3

48. MAR04778, EC 1.5.1.2
   NAD+ + trans-4-hydroxy-L-proline → 2 H+ + L-1-pyrroline-3-hydroxy-5-carboxylate + NADH  (cytosol)
   Genes: PYCR3 or PYCR2 or PYCR1 or LEFTY1
   Evidence: PMID 12514185, 3768405, 6250440, 675382

49. MAR04780, EC 1.5.1.2
   NADP+ + trans-4-hydroxy-L-proline → 2 H+ + L-1-pyrroline-3-hydroxy-5-carboxylate + NADPH  (cytosol)
   Genes: PYCR3 or PYCR2 or PYCR1 or LEFTY1
   Evidence: PMID 12514185, 3768405, 6250440, 675382 Closed in the default model.

50. MAR08610, EC 1.5.99.8
   FAD + proline → 1-pyrroline-5-carboxylate + FADH2 + H+  (cytosol)
   Genes: PRODH2 Closed in the default model.

51. MAR03835, EC 1.5.1.2
   1-pyrroline-5-carboxylate + 2 H+ + NADH → NAD+ + proline  (cytosol)
   Genes: PYCR3 or PYCR2 or PYCR1 or LEFTY1
   Evidence: PMID 12376638, 12514185, 16730026, 3768405, 6250440, 9003320 Closed in the default model.

52. MAR03837, EC 1.5.1.2
   1-pyrroline-5-carboxylate + 2 H+ + NADH → NAD+ + proline  (mitochondria)
   Genes: PYCR3 or PYCR2 or PYCR1 or LEFTY1 Closed in the default model.

53. MAR04777, EC 1.14.11.2
   AKG + O2 + proline → CO2 + succinate + trans-4-hydroxy-L-proline  (mitochondria)
   Genes: P4HA2 or P4HA1 or P4HA3

54. MAR04779, EC 1.5.1.2
   NAD+ + trans-4-hydroxy-L-proline → 2 H+ + L-1-pyrroline-3-hydroxy-5-carboxylate + NADH  (mitochondria)
   Genes: PYCR3 or PYCR2 or PYCR1 or LEFTY1
   Evidence: PMID 12514185, 3768405, 6250440, 675382 Closed in the default model.

55. MAR04784, EC 1.5.1.12
   2 H2O + L-1-pyrroline-3-hydroxy-5-carboxylate + NAD+ → H+ + L-erythro-4-hydroxyglutamate + NADH  (mitochondria)
   Genes: ALDH4A1
   Evidence: PMID 1286669, 15535970, 2211729

56. MAR04786, EC 2.6.1.1, 2.6.1.23
   AKG + L-erythro-4-hydroxyglutamate → 4-hydroxy-2-oxoglutarate + glutamate  (mitochondria)
   Genes: GOT1 or GOT2

57. MAR04787, EC 4.1.3.16
   4-hydroxy-2-oxoglutarate → glyoxalate + pyruvate  (mitochondria)
   Genes: HOGA1

58. MAR08097, EC 1.5.1.12
   2 H+ + L-erythro-4-hydroxyglutamate + NADH → H2O + L-4-hydroxyglutamate semialdehyde + NAD+  (mitochondria)
   Genes: ALDH4A1 Closed in the default model.

59. MAR08098, EC 2.6.1.21
   L-erythro-4-hydroxyglutamate + OAA → 4-hydroxy-2-oxoglutarate + aspartate  (mitochondria)
   Genes: GOT2

60. MAR04785, EC 1.5.1.12
   2 H2O + L-1-pyrroline-3-hydroxy-5-carboxylate + NADP+ → H+ + L-erythro-4-hydroxyglutamate + NADPH  (mitochondria)
   Genes: ALDH4A1
   Evidence: PMID 1286669, 2211729 Closed in the default model.

61. MAR08096, EC 1.5.1.12
   H+ + H2O + L-1-pyrroline-3-hydroxy-5-carboxylate → L-4-hydroxyglutamate semialdehyde  (mitochondria)
   Genes: ALDH4A1 Closed in the default model.

62. MAR04781, EC 1.5.1.2
   NADP+ + trans-4-hydroxy-L-proline → 2 H+ + L-1-pyrroline-3-hydroxy-5-carboxylate + NADPH  (mitochondria)
   Genes: PYCR3 or PYCR2 or PYCR1 or LEFTY1
   Evidence: PMID 12514185, 3768405, 6250440, 675382

63. MAR08611, EC 1.5.99.8
   FAD + proline → 1-pyrroline-5-carboxylate + FADH2 + H+  (mitochondria)
   Genes: PRODH or PRODH2 Closed in the default model.

64. MAR03838, EC 1.5.99.8
   1-pyrroline-5-carboxylate + H+ + ubiquinol → proline + ubiquinone  (mitochondria)
   Genes: PRODH or PRODH2
   Evidence: PMID 18506409 Closed in the default model.

65. MAR08609, EC 1.5.1.2
   1-pyrroline-5-carboxylate + 2 H+ + NADPH → NADP+ + proline  (mitochondria)
   Genes: PYCR3 or PYCR2 or PYCR1 or LEFTY1

Genes: ALDH4A1, OAT, OTC, ARG2, ARG1, PYCR3, PYCR2, PYCR1, LEFTY1, PRODH, PRODH2, ALDH18A1, CA5B, CA5A, NOS2, NOS1, NOS3, AMD1, SRM, SMS, AZIN2, ODC1, AOC1, AOC3, AOC2, AGMAT, GAMT, P4HA2, P4HA1, P4HA3, GOT1, GOT2, HOGA1, MTAP, SAT1, SAT2, DHPS, NAGS, ABHD14A-ACY1, ACY1, CKM, CKMT2, CKB, CKMT1A, CKMT1B, SARDH, MAOB, MAOA, ALDH3A2, ALDH2, ALDH1B1, ALDH9A1, ALDH7A1